Path2Models BMID000000140644: Primary bile acid biosynthesis
Organism: Alcanivorax borkumensis (strain SK2 / ATCC 700651 / DSM 11573)
2 reactions and 1 gene.
The model assigns no subsystems; reactions are grouped by the KEGG pathway of their KEGG reaction, so a group may be only a fragment of its pathway. Arrows are two-way because the pipeline did not curate directions.

1. 3alpha,7alpha-dihydroxy-5beta-cholestanoyl-CoA 25-epimerase (MNXR18350_i), EC 5.1.99.4
   (25R)-3alpha,7alpha-dihydroxy-5beta-cholestan-26-oyl-CoA(4-) <-> (25S)-3α,7α-dihydroxy-5β-cholestanoyl-CoA  (intracellular)
   Genes: ABO_1529

2. 3alpha,7alpha,12alpha-trihydroxy-5beta-cholestan-26-oyl-CoA 25-epimerase (MNXR60899_i), EC 5.1.99.4
   (25R)-3alpha,7alpha,12alpha-trihydroxy-5beta-cholestan-26-oyl-CoA(4-) <-> (25S)-3α,7α,12α-trihydroxy-5β-cholestanoyl-CoA  (intracellular)
   Genes: ABO_1529